Cardiolipin Biosynthesis CL(22:5(7Z,10Z,13Z,16Z,19Z)/18:0/16:0/18:4(6Z,9Z,12Z,15Z)) (SMP0319407)

Organism: Mus musculus
Category: Metabolite Pathway / Metabolic

Description
Cardiolipin (CL) is an important component of the inner mitochondrial membrane where it constitutes about 20% of the total lipid composition. It is essential for the optimal function of numerous enzymes that are involved in mitochondrial energy metabolism (Wikipedia). Cardiolipin biosynthesis occurs mainly in the mitochondria, but there also exists an alternative synthesis route for CDP-diacylglycerol that takes place in the endoplasmic reticulum. This second route may supplement this pathway. All membrane-localized enzymes are coloured dark green in the image. First, dihydroxyacetone phosphate (or glycerone phosphate) from glycolysis is used by the cytosolic enzyme glycerol-3-phosphate dehydrogenase [NAD(+)] to synthesize sn-glycerol 3-phosphate. Second, the mitochondrial outer membrane enzyme glycerol-3-phosphate acyltransferase esterifies an acyl-group to the sn-1 position of sn-glycerol 3-phosphate to form 1-acyl-sn-glycerol 3-phosphate (lysophosphatidic acid or LPA). Third, the enzyme 1-acyl-sn-glycerol-3-phosphate acyltransferase converts LPA into phosphatidic acid (PA or 1,2-diacyl-sn-glycerol 3-phosphate) by esterifying an acyl-group to the sn-2 position of the glycerol backbone. PA is then transferred to the inner mitochondrial membrane to continue cardiolipin synthesis. Fourth, magnesium-dependent phosphatidate cytidylyltransferase catalyzes the conversion of PA into CDP-diacylglycerol. Fifth, CDP-diacylglycerol--glycerol-3-phosphate 3-phosphatidyltransferase synthesizes phosphatidylglycerophosphate (PGP). Sixth, phosphatidylglycerophosphatase and protein-tyrosine phosphatase dephosphorylates PGP to form phosphatidylglycerol (PG). Last, cardiolipin synthase catalyzes the synthesis of cardiolipin by transferring a phosphatidyl group from a second CDP-diacylglycerol to PG. It requires a divalent metal cation cofactor.

Proteins
Glycerol-3-phosphate dehydrogenase [NAD(+)], cytoplasmic (Gpd1, P13707); Glycerol-3-phosphate dehydrogenase [NAD(+)], cytoplasmic (Gpd1, Q5DTS5); 1-Acyl-sn-glycerol-3-phosphate acyltransferase epsilon (Agpat5, Q9D1E8); 1-acyl-sn-glycerol-3-phosphate acyltransferase epsilon (Agpat5, Q8CGN6); Phosphatidate cytidylyltransferase 2 (Cds2, Q99L43); Phosphatidate cytidylyltransferase 2 (Cds2, Q6NSU1); CDP-diacylglycerol--glycerol-3-phosphate 3-phosphatidyltransferase, mitochondrial (Pgs1, Q8BHF7); CDP-diacylglycerol--glycerol-3-phosphate 3-phosphatidyltransferase, mitochondrial (Pgs1, Q8R4R7); Phosphatidylglycerophosphatase and protein-tyrosine phosphatase 1 (Ptpmt1, Q66GT5); Phosphatidylglycerophosphatase and protein-tyrosine phosphatase 1 (Ptpmt1, Q9D622); Glycerol-3-phosphate acyltransferase; Cardiolipin synthase

Genes in the diagram
Gpam, Crls1

Metabolites
CDP-DG(22:5(7Z,10Z,13Z,16Z,19Z)/18:0); Clupanodonoyl-CoA; Coenzyme A; Cytidine monophosphate; Cytidine triphosphate; Dihydroxyacetone phosphate; Glycerol 3-phosphate; Hydrogen Ion; LysoPA(22:5(7Z,10Z,13Z,16Z,19Z)/0:0); NAD; NADH; PA(22:5(7Z,10Z,13Z,16Z,19Z)/18:0); PG(16:0/16:0); PGP(22:5(7Z,10Z,13Z,16Z,19Z)/18:0); Phosphate; Pyrophosphate; Stearoyl-CoA; Water

Reactions among these elements
1. Dihydroxyacetone phosphate + NADH => Glycerol 3-phosphate + NAD; catalyst: Glycerol-3-phosphate dehydrogenase [NAD(+)], cytoplasmic (Gpd1)
2. Clupanodonoyl-CoA + Glycerol 3-phosphate => Coenzyme A + LysoPA(22:5(7Z,10Z,13Z,16Z,19Z)/0:0); catalyst: Glycerol-3-phosphate acyltransferase (Gpam)
3. LysoPA(22:5(7Z,10Z,13Z,16Z,19Z)/0:0) + Stearoyl-CoA => PA(22:5(7Z,10Z,13Z,16Z,19Z)/18:0) + Coenzyme A; catalyst: 1-Acyl-sn-glycerol-3-phosphate acyltransferase epsilon (Agpat5)
4. Cytidine triphosphate + PA(22:5(7Z,10Z,13Z,16Z,19Z)/18:0) => Pyrophosphate + CDP-DG(22:5(7Z,10Z,13Z,16Z,19Z)/18:0); catalyst: Phosphatidate cytidylyltransferase 2 (Cds2)
5. CDP-DG(22:5(7Z,10Z,13Z,16Z,19Z)/18:0) + Glycerol 3-phosphate => PGP(22:5(7Z,10Z,13Z,16Z,19Z)/18:0) + Cytidine monophosphate; catalyst: CDP-diacylglycerol--glycerol-3-phosphate 3-phosphatidyltransferase, mitochondrial (Pgs1)

References
PMID 3027100, PMID 3755721, PMID 3015943, PMID 1721057, PMID 16682971, PMID 16141072